Pathway: Lipoic acid metabolism - Brucella abortus bv. 1 9-941
KEGG pathway bmb00785
Organism: Brucella abortus bv. 1 9-941 (Prokaryotes > Bacteria > Alphaproteobacteria > Brucella)
Derived from the reference map by orthology, which does not show that the pathway is active here.
Class: Metabolism > Metabolism of cofactors and vitamins

Pyruvate oxidation, pyruvate => acetyl-CoA (module M00307, complete in this genome)
1) Pyruvate + Thiamin diphosphate => 2-(alpha-Hydroxyethyl)thiamine diphosphate. Pyruvate + Thiamin diphosphate <=> 2-(alpha-Hydroxyethyl)thiamine diphosphate + CO2 (R00014, EC 1.2.4.1). Catalysed by pyruvate dehydrogenase E1 component subunit alpha: pdhA (BruAb1_1135); pyruvate dehydrogenase E1 component subunit beta: pdhB (BruAb1_1134).
2) 2-(alpha-Hydroxyethyl)thiamine diphosphate + Enzyme N6-(lipoyl)lysine <=> [Dihydrolipoyllysine-residue acetyltransferase] S-acetyldihydrolipoyllysine + Thiamin diphosphate (R03270, EC 1.2.4.1). Catalysed by pyruvate dehydrogenase E1 component subunit alpha: pdhA; pyruvate dehydrogenase E1 component subunit beta: pdhB.
3) [Dihydrolipoyllysine-residue acetyltransferase] S-acetyldihydrolipoyllysine => Acetyl-CoA + Enzyme N6-(dihydrolipoyl)lysine. Acetyl-CoA + Enzyme N6-(dihydrolipoyl)lysine <=> CoA + [Dihydrolipoyllysine-residue acetyltransferase] S-acetyldihydrolipoyllysine (R02569, EC 2.3.1.12). Catalysed by pyruvate dehydrogenase E2 component (dihydrolipoyllysine-residue acetyltransferase): aceF (BruAb1_1133), BruAb2_0033.
- Alternative to steps 1-3: Pyruvate => Acetyl-CoA. Pyruvate + CoA + NAD+ <=> Acetyl-CoA + CO2 + NADH + H+ (R00209, EC 1.2.1.104). Catalysed by pyruvate dehydrogenase E1 component subunit alpha: pdhA; pyruvate dehydrogenase E1 component subunit beta: pdhB; dihydrolipoyl dehydrogenase: lpdA-1 (BruAb1_1132), lpdA-2 (BruAb1_1894), lpdA-3 (BruAb2_0697); pyruvate dehydrogenase E2 component (dihydrolipoyllysine-residue acetyltransferase): aceF, BruAb2_0033.
4) Enzyme N6-(dihydrolipoyl)lysine <=> Enzyme N6-(lipoyl)lysine. Enzyme N6-(dihydrolipoyl)lysine + NAD+ <=> Enzyme N6-(lipoyl)lysine + NADH + H+ (R07618, EC 1.8.1.4). Catalysed by dihydrolipoyl dehydrogenase: lpdA-1, lpdA-2, lpdA-3.

Lipoic acid biosynthesis, plants and bacteria, octanoyl-ACP => dihydrolipoyl-E2/H (module M00881, complete in this genome)
1) Octanoyl-[acp] => [Lipoyl-carrier protein E2]-N6-octanoyl-L-lysine. Octanoyl-[acp] + Lipoyl-carrier protein E2 <=> [Lipoyl-carrier protein E2]-N6-octanoyl-L-lysine + Acyl-carrier protein (R12427, EC 2.3.1.181). Catalysed by lipoyl(octanoyl) transferase: lipB (BruAb2_0635).
2) [Lipoyl-carrier protein E2]-N6-octanoyl-L-lysine => Enzyme N6-(dihydrolipoyl)lysine. [Lipoyl-carrier protein E2]-N6-octanoyl-L-lysine + [Fe-S] cluster scaffold protein carrying a [4Fe-4S]2+ cluster + 2 S-Adenosyl-L-methionine + 2 Reduced [2Fe-2S] ferredoxin + 8 H+ <=> Enzyme N6-(dihydrolipoyl)lysine + [Fe-S] cluster scaffold protein + 2 Hydrogen sulfide + 4 Fe2+ + 2 L-Methionine + 2 5'-Deoxyadenosine + 2 Oxidized [2Fe-2S] ferredoxin (R12423, EC 2.8.1.8). Catalysed by lipoyl synthase: lipA (BruAb1_1130).
3) From the substrate of step 1: Octanoyl-[acp] => [Glycine cleavage system H]-N6-octanoyl-L-lysine. Octanoyl-[acp] + Glycine cleavage system H <=> [Glycine cleavage system H]-N6-octanoyl-L-lysine + Acyl-carrier protein (R12428, EC 2.3.1.181). Catalysed by lipoyl(octanoyl) transferase: lipB.
4) [Glycine cleavage system H]-N6-octanoyl-L-lysine => Dihydrolipoylprotein. [Glycine cleavage system H]-N6-octanoyl-L-lysine + [Fe-S] cluster scaffold protein carrying a [4Fe-4S]2+ cluster + 2 S-Adenosyl-L-methionine + 2 Reduced [2Fe-2S] ferredoxin + 8 H+ <=> Dihydrolipoylprotein + [Fe-S] cluster scaffold protein + 2 Hydrogen sulfide + 4 Fe2+ + 2 L-Methionine + 2 5'-Deoxyadenosine + 2 Oxidized [2Fe-2S] ferredoxin (R12424, EC 2.8.1.8). Catalysed by lipoyl synthase: lipA.

Glycine cleavage system (module M00621, complete in this genome)
1) Glycine + Lipoylprotein <=> [Protein]-S8-aminomethyldihydrolipoyllysine + CO2 (R03425, EC 1.4.4.2). Catalysed by glycine cleavage system P protein (glycine dehydrogenase): gcvP (BruAb2_0506).
2) [Protein]-S8-aminomethyldihydrolipoyllysine + Tetrahydrofolate <=> Dihydrolipoylprotein + 5,10-Methylenetetrahydrofolate + Ammonia (R04125, EC 2.1.2.10). Catalysed by glycine cleavage system T protein (aminomethyltransferase): gcvT (BruAb2_0504).
3) Dihydrolipoylprotein <=> Lipoylprotein. Dihydrolipoylprotein + NAD+ <=> Lipoylprotein + NADH + H+ (R03815, EC 1.8.1.4). Catalysed by dihydrolipoyl dehydrogenase: lpdA-1, lpdA-2, lpdA-3.
4) From the substrate of step 2: Glycine + Tetrahydrofolate => Ammonia + 5,10-Methylenetetrahydrofolate. Glycine + Tetrahydrofolate + NAD+ <=> 5,10-Methylenetetrahydrofolate + Ammonia + CO2 + NADH + H+ (R01221, EC 1.4.1.27). Catalysed by glycine cleavage system P protein (glycine dehydrogenase): gcvP; dihydrolipoyl dehydrogenase: lpdA-1, lpdA-2, lpdA-3; glycine cleavage system T protein (aminomethyltransferase): gcvT; glycine cleavage system H protein: gcvH (BruAb2_0505).

Further reactions
- Links Enzyme N6-(dihydrolipoyl)lysine + 2-Methylpropanoyl-CoA and [Dihydrolipoyllysine-residue (2-methylpropanoyl)transferase] S-(2-methylpropanoyl)dihydrolipoyllysine. 2-Methylpropanoyl-CoA + Enzyme N6-(dihydrolipoyl)lysine <=> CoA + [Dihydrolipoyllysine-residue (2-methylpropanoyl)transferase] S-(2-methylpropanoyl)dihydrolipoyllysine (R02662, EC 2.3.1.168). Catalysed by 2-oxoisovalerate dehydrogenase E2 component (dihydrolipoyl transacylase): BruAb2_0698.
- Links Enzyme N6-(dihydrolipoyl)lysine + (S)-2-Methylbutanoyl-CoA and [Dihydrolipoyllysine-residue (2-methylpropanoyl)transferase] S-(2-methylbutanoyl)dihydrolipoyllysine. (S)-2-Methylbutanoyl-CoA + Enzyme N6-(dihydrolipoyl)lysine <=> CoA + [Dihydrolipoyllysine-residue (2-methylpropanoyl)transferase] S-(2-methylbutanoyl)dihydrolipoyllysine (R03174, EC 2.3.1.168). Catalysed by 2-oxoisovalerate dehydrogenase E2 component (dihydrolipoyl transacylase): BruAb2_0698.
- Links Enzyme N6-(dihydrolipoyl)lysine + 3-Methylbutanoyl-CoA and [Dihydrolipoyllysine-residue (2-methylpropanoyl)transferase] S-(3-methylbutanoyl)dihydrolipoyllysine. 3-Methylbutanoyl-CoA + Enzyme N6-(dihydrolipoyl)lysine <=> CoA + [Dihydrolipoyllysine-residue (2-methylpropanoyl)transferase] S-(3-methylbutanoyl)dihydrolipoyllysine (R04097, EC 2.3.1.168). Catalysed by 2-oxoisovalerate dehydrogenase E2 component (dihydrolipoyl transacylase): BruAb2_0698.
- 2-Oxoglutarate + Thiamin diphosphate => 3-Carboxy-1-hydroxypropyl-ThPP. 2-Oxoglutarate + Thiamin diphosphate <=> 3-Carboxy-1-hydroxypropyl-ThPP + CO2 (R00621, EC 1.2.4.2). Catalysed by 2-oxoglutarate dehydrogenase E1 component: sucA (BruAb1_1899).
- 3-Carboxy-1-hydroxypropyl-ThPP + Enzyme N6-(lipoyl)lysine <=> [Dihydrolipoyllysine-residue succinyltransferase] S-succinyldihydrolipoyllysine + Thiamin diphosphate (R03316, EC 1.2.4.2). Catalysed by 2-oxoglutarate dehydrogenase E1 component: sucA.
- Links Thiamin diphosphate + 3-Methyl-2-oxobutanoic acid and 2-Methyl-1-hydroxypropyl-ThPP. 3-Methyl-2-oxobutanoic acid + Thiamin diphosphate <=> 2-Methyl-1-hydroxypropyl-ThPP + CO2 (R07599, EC 1.2.4.4). Catalysed by 2-oxoisovalerate dehydrogenase E1 component subunit alpha: BruAb2_0700; 2-oxoisovalerate dehydrogenase E1 component subunit beta: BruAb2_0699; 2-oxoisovalerate dehydrogenase E1 component: BruAb2_0032, BruAb2_1025.
- Links 2-Methyl-1-hydroxypropyl-ThPP + Enzyme N6-(lipoyl)lysine and Thiamin diphosphate + [Dihydrolipoyllysine-residue (2-methylpropanoyl)transferase] S-(2-methylpropanoyl)dihydrolipoyllysine. 2-Methyl-1-hydroxypropyl-ThPP + Enzyme N6-(lipoyl)lysine <=> [Dihydrolipoyllysine-residue (2-methylpropanoyl)transferase] S-(2-methylpropanoyl)dihydrolipoyllysine + Thiamin diphosphate (R07600, EC 1.2.4.4). Catalysed by 2-oxoisovalerate dehydrogenase E1 component subunit alpha: BruAb2_0700; 2-oxoisovalerate dehydrogenase E1 component subunit beta: BruAb2_0699; 2-oxoisovalerate dehydrogenase E1 component: BruAb2_0032, BruAb2_1025.
- Links Thiamin diphosphate + 4-Methyl-2-oxopentanoate and 3-Methyl-1-hydroxybutyl-ThPP. 4-Methyl-2-oxopentanoate + Thiamin diphosphate <=> 3-Methyl-1-hydroxybutyl-ThPP + CO2 (R07601, EC 1.2.4.4). Catalysed by 2-oxoisovalerate dehydrogenase E1 component subunit alpha: BruAb2_0700; 2-oxoisovalerate dehydrogenase E1 component subunit beta: BruAb2_0699; 2-oxoisovalerate dehydrogenase E1 component: BruAb2_0032, BruAb2_1025.
- Links 3-Methyl-1-hydroxybutyl-ThPP + Enzyme N6-(lipoyl)lysine and Thiamin diphosphate + [Dihydrolipoyllysine-residue (2-methylpropanoyl)transferase] S-(3-methylbutanoyl)dihydrolipoyllysine. 3-Methyl-1-hydroxybutyl-ThPP + Enzyme N6-(lipoyl)lysine <=> [Dihydrolipoyllysine-residue (2-methylpropanoyl)transferase] S-(3-methylbutanoyl)dihydrolipoyllysine + Thiamin diphosphate (R07602, EC 1.2.4.4). Catalysed by 2-oxoisovalerate dehydrogenase E1 component subunit alpha: BruAb2_0700; 2-oxoisovalerate dehydrogenase E1 component subunit beta: BruAb2_0699; 2-oxoisovalerate dehydrogenase E1 component: BruAb2_0032, BruAb2_1025.
- Links Thiamin diphosphate + (S)-3-Methyl-2-oxopentanoic acid and 2-Methyl-1-hydroxybutyl-ThPP. (S)-3-Methyl-2-oxopentanoic acid + Thiamin diphosphate <=> 2-Methyl-1-hydroxybutyl-ThPP + CO2 (R07603, EC 1.2.4.4). Catalysed by 2-oxoisovalerate dehydrogenase E1 component subunit alpha: BruAb2_0700; 2-oxoisovalerate dehydrogenase E1 component subunit beta: BruAb2_0699; 2-oxoisovalerate dehydrogenase E1 component: BruAb2_0032, BruAb2_1025.
- Links 2-Methyl-1-hydroxybutyl-ThPP + Enzyme N6-(lipoyl)lysine and Thiamin diphosphate + [Dihydrolipoyllysine-residue (2-methylpropanoyl)transferase] S-(2-methylbutanoyl)dihydrolipoyllysine. 2-Methyl-1-hydroxybutyl-ThPP + Enzyme N6-(lipoyl)lysine <=> [Dihydrolipoyllysine-residue (2-methylpropanoyl)transferase] S-(2-methylbutanoyl)dihydrolipoyllysine + Thiamin diphosphate (R07604, EC 1.2.4.4). Catalysed by 2-oxoisovalerate dehydrogenase E1 component subunit alpha: BruAb2_0700; 2-oxoisovalerate dehydrogenase E1 component subunit beta: BruAb2_0699; 2-oxoisovalerate dehydrogenase E1 component: BruAb2_0032, BruAb2_1025.
- [Dihydrolipoyllysine-residue succinyltransferase] S-glutaryldihydrolipoyllysine => Enzyme N6-(dihydrolipoyl)lysine + Glutaryl-CoA. Glutaryl-CoA + Enzyme N6-(dihydrolipoyl)lysine <=> CoA + [Dihydrolipoyllysine-residue succinyltransferase] S-glutaryldihydrolipoyllysine (R02571, EC 2.3.1.61). Catalysed by 2-oxoglutarate dehydrogenase E2 component (dihydrolipoamide succinyltransferase): sucB (BruAb1_1898).
- [Dihydrolipoyllysine-residue succinyltransferase] S-succinyldihydrolipoyllysine => Succinyl-CoA + Enzyme N6-(dihydrolipoyl)lysine. Succinyl-CoA + Enzyme N6-(dihydrolipoyl)lysine <=> CoA + [Dihydrolipoyllysine-residue succinyltransferase] S-succinyldihydrolipoyllysine (R02570, EC 2.3.1.61). Catalysed by 2-oxoglutarate dehydrogenase E2 component (dihydrolipoamide succinyltransferase): sucB.

Modules complete in this genome
- Glycine cleavage system (M00621)
- Pyruvate oxidation, pyruvate => acetyl-CoA (M00307)
- Lipoic acid biosynthesis, plants and bacteria, octanoyl-ACP => dihydrolipoyl-E2/H (M00881)
